Peptidoglycan biosynthesis in an organism or community that the file does not name
Subsystem of Unconfirmed_Organism:_Genus_species_SEED_model (diCenzo-GC/M14_genome_analyses), a genome-scale metabolic model of an organism or community that the file does not name. It holds 7 reactions and 14 genes.
The model file names no subsystems; reactions are grouped by the subsystem or pathway that their identifiers have in BiGG, VMH, KEGG or MetaCyc, so a group may be only a fragment of its pathway.

reaction | equation | compartment | EC | gene rule | PMID
rxn02009_c0: UDP N acetylmuramoyl L alanyl D glutamate L lysine gamma ligase ADP forming | ATP + L-Lysine + UDP-N-acetylmuramoyl-L-alanyl-D-glutamate <=> ADP + Phosphate + H+ + UDP-N-acetylmuramoyl-L-alanyl-D-glutamyl-L-lysine | cytosol_0 | 6.3.2.7 | CDS_6604 or CDS_1254 or BLJAPNOD_05570 or CDS_5488 or BLJAPNOD_01281 or BLJAPNOD_06690 | -
rxn03901_c0: Undecaprenyl-diphosphate phosphohydrolase | H2O + Bactoprenyl diphosphate => Phosphate + 2 H+ + Undecaprenylphosphate | cytosol_0 | 3.6.1.27 | CDS_300 or BLJAPNOD_00306 | -
rxn03903_c0: UDPMurAcoyl L Ala D gamma Glu L Lys D Ala D Ala undecaprenyl phosphate phospho N acetylmuramoyl pentapeptide transferase | Undecaprenylphosphate + UDPMurAc(oyl-L-Ala-D-gamma-Glu-L-Lys-D-Ala-D-Ala) <=> UMP + MurAc(oyl-L-Ala-D-gamma-Glu-L-Lys-D-Ala-D-Ala)-diphospho- undecaprenol | cytosol_0 | 2.7.8.13 | BLJAPNOD_02087 or CDS_2050 | -
rxn03904_c0: UDP N acetylmuramoyl L alanyl gamma D glutamyl meso 2 6 diaminopimeloyl D alanyl D alanine undecaprenyl phosphate phospho N acetylmuramoyl pentapeptide transferase | Undecaprenylphosphate + UDP-N-acetylmuramoyl-L-alanyl-D-glutamyl-6-carboxy-L-lysyl-D-alanyl- D-alanine <=> UMP + Undecaprenyl-diphospho-N-acetylmuramoyl-L-alanyl-D-glutamyl-meso-2-6-diaminopimeloyl-D-alanyl-D-alanine | cytosol_0 | 2.7.8.13 | CDS_2050 or BLJAPNOD_02087 | -
rxn03408_c0: UDP N acetyl D glucosamine undecaprenyl diphospho N acetylmuramoyl L alanyl gamma D glutamyl meso 2 6 diaminopimeloyl D alanyl D alanine 4 beta N acetylglucosaminlytransferase | UDP-N-acetylglucosamine + Undecaprenyl-diphospho-N-acetylmuramoyl-L-alanyl-D-glutamyl-meso-2-6-diaminopimeloyl-D-alanyl-D-alanine <=> UDP + Undecaprenyl-diphospho-N-acetylmuramoyl--N-acetylglucosamine-L-ala-D-glu-meso-2-6-diaminopimeloyl-D-ala-D-ala | cytosol_0 | 2.4.1.227 | BLJAPNOD_02090 or CDS_2053 or CDS_4526 | -
rxn03933_c0: UDP N acetyl D glucosamine N acetyl alpha D muramyloyl L Ala gamma D Glu L Lys D Ala D Ala diphosphoundecaprenol 4 beta N acetylglucosaminlytransferase | UDP-N-acetylglucosamine + MurAc(oyl-L-Ala-D-gamma-Glu-L-Lys-D-Ala-D-Ala)-diphospho- undecaprenol <=> UDP + Undecaprenyl-diphospho-N-acetylmuramoyl-(N-acetylglucosamine)-L-alanyl-gamma-D-glutamyl-L-lysyl-D-alanyl-D-alanine | cytosol_0 | 2.4.1.227 | CDS_2053 or BLJAPNOD_02090 or CDS_4526 | -
rxn03407_c0: Undecaprenyl diphospho N acetylmuramoyl N acetylglucosamine L alanyl gamma D glutamyl L lysyl D alanyl D alanine ammonia ligase ADP forming | ATP + NH3 + Undecaprenyl-diphospho-N-acetylmuramoyl-(N-acetylglucosamine)-L-alanyl-gamma-D-glutamyl-L-lysyl-D-alanyl-D-alanine => ADP + Phosphate + H+ + Undecaprenyl-diphospho-N-acetylmuramoyl-(N-acetylglucosamine)-L-alanyl-D-isoglutaminyl-L-lysyl-D-alanyl-D-alanine | cytosol_0 | 6.3.5.- | BLJAPNOD_02884 | -